# Cysteine Biosynthesis (SMP0397311)

Organism: Methylococcus capsulatus
Category: Metabolite Pathway / Metabolic
Propagated by homology from SMP0000821

## Description
The pathway of cysteine biosynthesis is a two-step conversion starting from L-serine and yielding L-cysteine. L-serine biosynthesis is shown for context. L-cysteine can also be synthesized from sulfate derivatives. The process through L-serine involves a serine acetyltransferase that produces a O-acetylserine which reacts together with hydrogen sulfide through a cysteine synthase complex in order to produce L-cysteine and acetic acid. Hydrogen sulfide is produced from a sulfate. Sulfate reacts with sulfate adenylyltransferase to produce adenosine phosphosulfate. This compound in turn is phosphorylated through a adenylyl-sulfate kinase into a phosphoadenosine phosphosulfate which in turn reacts with a phosphoadenosine phosphosulfate reductase to produce a sulfite. The sulfite reacts with a sulfite reductase to produce the hydrogen sulfide. This pathway shows the second step of cysteine biosynthesis (at genetic level). Both cysteine synthase isozymes undergo the positive control by the cysteine-responsive transcription factor CysB. Only cysteine synthase A (CysK) forms a complex with serine acetyltransferase and it is the only cysteine synthase that is required for cell viability with cysteine-free medium. Cysteine synthases may also work as the sulfur scavenging systemfor sulfur starvation by taking sulfur off of L-cysteine.